Path2Models BMID000000140795: Naphthalene degradation
Organism: Pseudomonas mendocina (strain ymp)
2 reactions and 4 genes.
The model assigns no subsystems; reactions are grouped by the KEGG pathway of their KEGG reaction, so a group may be only a fragment of its pathway. Arrows are two-way because the pipeline did not curate directions.

reaction | equation | compartment | EC | gene rule | PMID
1-hydroxymethylnaphthalene:NAD+ oxidoreductase | H(+) + NADH(2-) + 1-naphthaldehyde <-> (1-naphthyl)methanol + NAD(+) | intracellular | 1.1.1.1 | Pmen_0120 or Pmen_0381 or Pmen_2529 or Pmen_3028 | -
(2-naphthyl)methanol:NAD+ oxidoreductase | H(+) + NADH(2-) + 2-naphthaldehyde <-> (2-naphthyl)methanol + NAD(+) | intracellular | 1.1.1.1, 1.1.1.90 | Pmen_0120 or Pmen_0381 or Pmen_2529 or Pmen_3028 | -

Genes: Pmen_0120, Pmen_0381, Pmen_2529, Pmen_3028